A KEGG organism pathway
Organism: Saccharobesus litoralis (Prokaryotes > Bacteria > other Gammaproteobacteria > Saccharobesus) (part 2 of 3)
Genes are placed on KEGG's reference pathway by orthology. The organism may not use every step.

Reaction sequence 14 (genes listed for only part of it)
4. (2S,4S)-4-Hydroxy-2,3,4,5-tetrahydrodipicolinate <=> 2,3,4,5-Tetrahydrodipicolinate. 2,3,4,5-Tetrahydrodipicolinate + NAD+ + H2O <=> (2S,4S)-4-Hydroxy-2,3,4,5-tetrahydrodipicolinate + NADH + H+ (R04198, EC 1.17.1.8). Catalysed by 4-hydroxy-tetrahydrodipicolinate reductase: C2869_11785. Alternatively: 2,3,4,5-Tetrahydrodipicolinate + NADP+ + H2O <=> (2S,4S)-4-Hydroxy-2,3,4,5-tetrahydrodipicolinate + NADPH + H+ (R04199, EC 1.17.1.8). Catalysed by 4-hydroxy-tetrahydrodipicolinate reductase: C2869_11785.
5. 2,3,4,5-Tetrahydrodipicolinate <=> LL-2,6-Diaminoheptanedioate. Reaction R07613. No gene is listed for this step.
6. LL-2,6-Diaminoheptanedioate <=> meso-2,6-Diaminoheptanedioate (R02735, EC 5.1.1.7). Catalysed by diaminopimelate epimerase: C2869_07955.
7. meso-2,6-Diaminoheptanedioate <=> L-Lysine. meso-2,6-Diaminoheptanedioate <=> L-Lysine + CO2 (R00451, EC 4.1.1.20). Catalysed by diaminopimelate decarboxylase: lysA (C2869_08515).

Reaction sequence 15
1. 3-Dehydroshikimate <=> 3,4-Dihydroxybenzoate. 3-Dehydroshikimate <=> 3,4-Dihydroxybenzoate + H2O (R01627, EC 4.2.1.118). Catalysed by 3-dehydroshikimate dehydratase: C2869_06580.
2. 3,4-Dihydroxybenzoate => (3,4-Dihydroxybenzoyl)adenylate. ATP + 3,4-Dihydroxybenzoate <=> Diphosphate + (3,4-Dihydroxybenzoyl)adenylate (R12576, EC 6.2.1.62). Catalysed by 3,4-dihydroxybenzoate---[aryl-carrier protein] ligase: C2869_06590.
3. (3,4-Dihydroxybenzoyl)adenylate => 3,4-Dihydroxybenzoyl-[aryl-carrier protein]. (3,4-Dihydroxybenzoyl)adenylate + Aryl-carrier protein <=> AMP + 3,4-Dihydroxybenzoyl-[aryl-carrier protein] (R12577, EC 6.2.1.62). Catalysed by 3,4-dihydroxybenzoate---[aryl-carrier protein] ligase: C2869_06590.
4. New starting compound: Spermidine + Citrate => N-Citryl-spermidine. Spermidine + Citrate + ATP <=> N-Citryl-spermidine + AMP + Diphosphate (R12596, EC 6.3.2.-). Catalysed by spermidine-citrate ligase: C2869_06600.
5. N-Citryl-spermidine => N8,N'8-Citryl-bis(spermidine). N-Citryl-spermidine + Spermidine + ATP <=> N8,N'8-Citryl-bis(spermidine) + AMP + Diphosphate (R12598, EC 6.3.2.-). Catalysed by 3,4-dihydroxybenzoyl-citryl-spermidine/N-citryl-spermidine--spermidine ligase: C2869_06595.
6. N8,N'8-Citryl-bis(spermidine) => N1-(3,4-Dihydroxybenzoyl)-N8,N'8-citryl-bis(spermidine). N8,N'8-Citryl-bis(spermidine) + 3,4-Dihydroxybenzoyl-[aryl-carrier protein] <=> N1-(3,4-Dihydroxybenzoyl)-N8,N'8-citryl-bis(spermidine) + Aryl-carrier protein (R12600). Catalysed by petrobactin synthase: C2869_06585.
7. From the product of step 4: N-Citryl-spermidine + 3,4-Dihydroxybenzoyl-[aryl-carrier protein] => N1-(3,4-Dihydroxybenzoyl)-N8-citryl spermidine. N-Citryl-spermidine + 3,4-Dihydroxybenzoyl-[aryl-carrier protein] <=> N1-(3,4-Dihydroxybenzoyl)-N8-citryl spermidine + Aryl-carrier protein (R12597). Catalysed by petrobactin synthase: C2869_06585.
8. N1-(3,4-Dihydroxybenzoyl)-N8-citryl spermidine => N1-(3,4-Dihydroxybenzoyl)-N8,N'8-citryl-bis(spermidine). N1-(3,4-Dihydroxybenzoyl)-N8-citryl spermidine + Spermidine + ATP <=> N1-(3,4-Dihydroxybenzoyl)-N8,N'8-citryl-bis(spermidine) + AMP + Diphosphate (R12599, EC 6.3.2.-). Catalysed by 3,4-dihydroxybenzoyl-citryl-spermidine/N-citryl-spermidine--spermidine ligase: C2869_06595.
9. N1-(3,4-Dihydroxybenzoyl)-N8,N'8-citryl-bis(spermidine) => Petrobactin. N1-(3,4-Dihydroxybenzoyl)-N8,N'8-citryl-bis(spermidine) + 3,4-Dihydroxybenzoyl-[aryl-carrier protein] <=> Petrobactin + Aryl-carrier protein (R12601). Catalysed by petrobactin synthase: C2869_06585.

Reaction sequence 16
1. L-Valine <=> 3-Methyl-2-oxobutanoic acid. Reaction R01214 (C2869_21560), as in step 5 of reaction sequence 1.
2. 3-Methyl-2-oxobutanoic acid <=> 2-Dehydropantoate. 5,10-Methylenetetrahydrofolate + 3-Methyl-2-oxobutanoic acid + H2O <=> Tetrahydrofolate + 2-Dehydropantoate (R01226, EC 2.1.2.11). Catalysed by 3-methyl-2-oxobutanoate hydroxymethyltransferase: panB (C2869_11610).
3. 2-Dehydropantoate <=> (R)-Pantoate. (R)-Pantoate + NADP+ <=> 2-Dehydropantoate + NADPH + H+ (R02472, EC 1.1.1.169). Catalysed by 2-dehydropantoate 2-reductase: C2869_00330.
4. New starting compound: L-Aspartate <=> beta-Alanine. L-Aspartate <=> beta-Alanine + CO2 (R00489, EC 4.1.1.11). Catalysed by aspartate 1-decarboxylase: panP (C2869_11245).
5. (R)-Pantoate + beta-Alanine <=> Pantothenate. ATP + (R)-Pantoate + beta-Alanine <=> AMP + Diphosphate + Pantothenate (R02473, EC 6.3.2.1). Catalysed by pantoate--beta-alanine ligase: C2869_11605.

Reaction sequence 17 (genes listed for only part of it)
1. Ammonia <=> L-Glutamine. ATP + L-Glutamate + Ammonia <=> ADP + Orthophosphate + L-Glutamine (R00253, EC 6.3.1.2). Catalysed by glutamine synthetase: glnA (C2869_08880).
2. L-Glutamine <=> Carbamoyl phosphate. 2 ATP + L-Glutamine + HCO3- + H2O <=> 2 ADP + Orthophosphate + L-Glutamate + Carbamoyl phosphate (R00575, EC 6.3.5.5). Catalysed by carbamoyl-phosphate synthase large subunit: carB (C2869_11795); carbamoyl-phosphate synthase small subunit: C2869_11790.
3. Carbamoyl phosphate <=> L-Citrulline. Carbamoyl phosphate + L-Ornithine <=> Orthophosphate + L-Citrulline (R01398, EC 2.1.3.3). Catalysed by ornithine carbamoyltransferase: C2869_08600.
4. L-Citrulline <=> N-(L-Arginino)succinate. ATP + L-Citrulline + L-Aspartate <=> AMP + Diphosphate + N-(L-Arginino)succinate (R01954, EC 6.3.4.5). Catalysed by argininosuccinate synthase: C2869_08605.
5. N-(L-Arginino)succinate <=> L-Arginine. N-(L-Arginino)succinate <=> Fumarate + L-Arginine (R01086, EC 4.3.2.1). Catalysed by argininosuccinate lyase / amino-acid N-acetyltransferase: C2869_08610.
6. L-Arginine <=> CO2 + Ammonia. Reaction R13308. No gene is listed for this step.

Reaction sequence 18 (genes listed for only part of it)
1. Acetyl-CoA + Oxaloacetate <=> Citrate. Citrate + CoA <=> Acetyl-CoA + H2O + Oxaloacetate (R00351, EC 2.3.3.1). Catalysed by citrate synthase: gltA (C2869_02265), C2869_13680.
2. Citrate <=> cis-Aconitate. Citrate <=> cis-Aconitate + H2O (R01325, EC 4.2.1.3). Catalysed by aconitate hydratase 2 / 2-methylisocitrate dehydratase: C2869_20910.
3. cis-Aconitate <=> Isocitrate. Isocitrate <=> cis-Aconitate + H2O (R01900, EC 4.2.1.3). Catalysed by aconitate hydratase 2 / 2-methylisocitrate dehydratase: C2869_20910.
4. Isocitrate <=> Glyoxylate. Reaction R00479. No gene is listed for this step.
5. Acetyl-CoA + Glyoxylate => (S)-Malate. Reaction R00472 or R00473 then R10612. No gene is listed for this step.
6. (S)-Malate <=> Oxaloacetate. (S)-Malate + NAD+ <=> Oxaloacetate + NADH + H+ (R00342, EC 1.1.1.37). Catalysed by malate dehydrogenase: C2869_20860.

Reaction sequence 19 (genes listed for only part of it)
1. D-Glucose 1-phosphate <=> ADP-glucose. ATP + D-Glucose 1-phosphate <=> Diphosphate + ADP-glucose (R00948, EC 2.7.7.27). Catalysed by glucose-1-phosphate adenylyltransferase: glgC (C2869_09970).
2. ADP-glucose <=> Amylose. ADP-glucose + Amylose <=> ADP + Amylose (R02421, EC 2.4.1.21). Catalysed by starch synthase: C2869_09965.
3. Amylose <=> Starch (R02110, EC 2.4.1.18). Catalysed by 1,4-alpha-glucan branching enzyme: C2869_15150.
4. Starch <=> Maltodextrin. Starch + n H2O <=> (n+1) Maltodextrin (R11261, EC 3.2.1.68). Catalysed by isoamylase: glgX (C2869_15145), glgX (C2869_15935).
5. Maltodextrin <=> 1-alpha-D-[(1->4)-alpha-D-Glucosyl](n-1)-alpha-D-glucopyranoside. Reaction R01824. No gene is listed for this step.
6. 1-alpha-D-[(1->4)-alpha-D-Glucosyl](n-1)-alpha-D-glucopyranoside <=> alpha,alpha-Trehalose. Reaction R11256. No gene is listed for this step.

Reaction sequence 20
1. Chorismate <=> Prephenate (R01715, EC 5.4.99.5). Catalysed by chorismate mutase / prephenate dehydratase: C2869_00355; chorismate mutase / prephenate dehydrogenase: C2869_00350.
2. Prephenate <=> Phenylpyruvate. Prephenate <=> Phenylpyruvate + H2O + CO2 (R01373, EC 4.2.1.51). Catalysed by chorismate mutase / prephenate dehydratase: C2869_00355.
3. Phenylpyruvate <=> L-Phenylalanine. L-Phenylalanine + 2-Oxoglutarate <=> Phenylpyruvate + L-Glutamate (R00694, EC 2.6.1.1, 2.6.1.9). Catalysed by aspartate aminotransferase: C2869_12465; histidinol-phosphate aminotransferase: C2869_14385.

Reaction sequence 21 (genes listed for only part of it)
1. Dimethylallyl diphosphate + Isopentenyl diphosphate <=> Geranyl diphosphate. Dimethylallyl diphosphate + Isopentenyl diphosphate <=> Diphosphate + Geranyl diphosphate (R01658, EC 2.5.1.1). Catalysed by farnesyl diphosphate synthase: C2869_00970.
2. Geranyl diphosphate + Isopentenyl diphosphate <=> trans,trans-Farnesyl diphosphate. Geranyl diphosphate + Isopentenyl diphosphate <=> Diphosphate + trans,trans-Farnesyl diphosphate (R02003, EC 2.5.1.10). Catalysed by farnesyl diphosphate synthase: C2869_00970.
3. trans,trans-Farnesyl diphosphate + Isopentenyl diphosphate <=> Geranylgeranyl diphosphate. Reaction R02061. No gene is listed for this step.

Further reactions
- 3-Oxo-OPC8-CoA <=> OPC6-CoA. OPC6-CoA + Acetyl-CoA <=> CoA + 3-Oxo-OPC8-CoA (R07891, EC 2.3.1.16). Catalysed by acetyl-CoA acyltransferase: C2869_08785, fadI (C2869_12230).
- 3-Oxo-OPC6-CoA <=> OPC4-CoA. OPC4-CoA + Acetyl-CoA <=> CoA + 3-Oxo-OPC6-CoA (R07895, EC 2.3.1.16). Catalysed by acetyl-CoA acyltransferase: C2869_08785, fadI.
- 3-Oxo-OPC4-CoA <=> (+)-7-Isojasmonic acid CoA. (+)-7-Isojasmonic acid CoA + Acetyl-CoA <=> CoA + 3-Oxo-OPC4-CoA (R07899, EC 2.3.1.16). Catalysed by acetyl-CoA acyltransferase: C2869_08785, fadI.
- Acetyl-CoA <=> Acetoacetyl-CoA. 2 Acetyl-CoA <=> CoA + Acetoacetyl-CoA (R00238, EC 2.3.1.16). Catalysed by acetyl-CoA acyltransferase: C2869_08785, fadI.
- trans-Anhydromevalonate 5-phosphate <=> Isopentenyl phosphate. trans-Anhydromevalonate 5-phosphate <=> Isopentenyl phosphate + CO2 (R12895, EC 4.1.1.126). Catalysed by flavin prenyltransferase: C2869_01900.
- (5S,6S)-6-Amino-5-hydroxycyclohexa-1,3-diene-1-carboxylate <=> (1R,6S)-6-Amino-5-oxocyclohex-2-ene-1-carboxylate (R09707, EC 5.3.3.17). Catalysed by trans-2,3-dihydro-3-hydroxyanthranilate isomerase: C2869_07495.
- 2-Phosphoglycolate <=> Glycolate. 2-Phosphoglycolate + H2O <=> Glycolate + Orthophosphate (R01334, EC 3.1.3.18). Catalysed by phosphoglycolate phosphatase: C2869_00885, C2869_05665, C2869_10895.
- Glycine <=> L-Serine. 5,10-Methylenetetrahydrofolate + Glycine + H2O <=> Tetrahydrofolate + L-Serine (R00945, EC 2.1.2.1). Catalysed by glycine hydroxymethyltransferase: glyA (C2869_00290).
- Hydroxypyruvate <=> D-Glycerate. D-Glycerate + NAD+ <=> Hydroxypyruvate + NADH + H+ (R01388, EC 1.1.1.29). Catalysed by glycerate dehydrogenase: C2869_18860.
- D-Glycerate <=> 3-Phospho-D-glycerate. ATP + D-Glycerate <=> ADP + 3-Phospho-D-glycerate (R01514, EC 2.7.1.31). Catalysed by D-glycerate 3-kinase: C2869_10840.
- Glycine <=> Ammonia. Glycine + Tetrahydrofolate + NAD+ <=> 5,10-Methylenetetrahydrofolate + Ammonia + CO2 + NADH + H+ (R01221, EC 1.4.1.27). Catalysed by glycine cleavage system P protein (glycine dehydrogenase): C2869_19860; dihydrolipoyl dehydrogenase: lpdA (C2869_20925); glycine cleavage system T protein (aminomethyltransferase): gcvT (C2869_19870); glycine cleavage system H protein: gcvH (C2869_19865).
- Demethylmenaquinol <=> Menaquinol. Demethylmenaquinol + S-Adenosyl-L-methionine <=> Menaquinol + S-Adenosyl-L-homocysteine (R09736, EC 2.1.1.163). Catalysed by demethylmenaquinone methyltransferase / 2-methoxy-6-polyprenyl-1,4-benzoquinol methylase: C2869_10450.
- D-Mannose 6-phosphate <=> D-Mannose 1-phosphate (R01818, EC 5.4.2.8). Catalysed by phosphomannomutase: C2869_05815, C2869_10140.
- D-Mannose 1-phosphate <=> GDP-mannose. GTP + D-Mannose 1-phosphate <=> Diphosphate + GDP-mannose (R00885, EC 2.7.7.13). Catalysed by mannose-1-phosphate guanylyltransferase: C2869_10145.
- L-Galactose <=> L-Galactono-1,4-lactone. L-Galactose + NAD+ <=> L-Galactono-1,4-lactone + NADH + H+ (R07675, EC 1.1.1.122). Catalysed by D-threo-aldose 1-dehydrogenase: C2869_18240.
- Anthraniloyl-CoA <=> 2-Methylquinolin-4-ol. Anthraniloyl-CoA + 2 Malonyl-CoA <=> 2-Methylquinolin-4-ol + 3 CO2 + 3 CoA (R12049, EC 2.3.1.-). Catalysed by acyl carrier protein: C2869_04260, C2869_05705.
- Indoleglycerol phosphate <=> Indole. Indoleglycerol phosphate <=> Indole + D-Glyceraldehyde 3-phosphate (R02340, EC 4.2.1.20). Catalysed by tryptophan synthase alpha chain: C2869_15285; tryptophan synthase beta chain: trpB.
- L-Methionine <=> S-Adenosyl-L-methionine. Orthophosphate + Diphosphate + S-Adenosyl-L-methionine <=> ATP + L-Methionine + H2O (R00177, EC 2.5.1.6). Catalysed by S-adenosylmethionine synthetase: C2869_10670.
- L-Tryptophan <=> 7-Chloro-L-tryptophan. L-Tryptophan + FADH2 + Cl- + Oxygen + H+ <=> 7-Chloro-L-tryptophan + FAD + 2 H2O (R09570, EC 1.14.19.9). Catalysed by tryptophan 7-halogenase: C2869_04745, C2869_05055, C2869_16750.
- dTDP-glucose <=> dTDP-4-oxo-6-deoxy-D-glucose. dTDP-glucose <=> dTDP-4-oxo-6-deoxy-D-glucose + H2O (R06513, EC 4.2.1.46). Catalysed by dTDP-glucose 4,6-dehydratase: rfbB (C2869_17865).
- dTDP-4-dehydro-beta-L-rhamnose <=> dTDP-L-rhamnose. dTDP-L-rhamnose + NADP+ <=> dTDP-4-dehydro-beta-L-rhamnose + NADPH + H+ (R02777, EC 1.1.1.133). Catalysed by dTDP-4-dehydrorhamnose reductase: C2869_15955.
- L-Arogenate <=> L-Phenylalanine. L-Arogenate <=> L-Phenylalanine + H2O + CO2 (R00691, EC 4.2.1.51). Catalysed by chorismate mutase / prephenate dehydratase: C2869_00355.
- L-Glutamate + L-Cysteine => gamma-L-Glutamyl-L-cysteine. ATP + L-Glutamate + L-Cysteine <=> ADP + Orthophosphate + gamma-L-Glutamyl-L-cysteine (R00894, EC 6.3.2.2). Catalysed by glutamate---cysteine ligase: C2869_16085.
- trans,trans-Farnesyl diphosphate <=> di-trans,poly-cis-Undecaprenyl diphosphate. trans,trans-Farnesyl diphosphate + 8 Isopentenyl diphosphate <=> di-trans,poly-cis-Undecaprenyl diphosphate + 8 Diphosphate (R06447, EC 2.5.1.31). Catalysed by undecaprenyl diphosphate synthase: C2869_17750.
- trans,trans-Farnesyl diphosphate <=> all-trans-Octaprenyl diphosphate. trans,trans-Farnesyl diphosphate + 5 Isopentenyl diphosphate <=> all-trans-Octaprenyl diphosphate + 5 Diphosphate (R09248, EC 2.5.1.90). Catalysed by octaprenyl-diphosphate synthase: C2869_20865.
- Acyl-carrier protein + Malonyl-CoA <=> Malonyl-[acyl-carrier protein]. Malonyl-CoA + Acyl-carrier protein <=> CoA + Malonyl-[acyl-carrier protein] (R01626, EC 2.3.1.39). Catalysed by [acyl-carrier-protein] S-malonyltransferase: fabD (C2869_05695).
- Acetyl-CoA <=> Malonyl-CoA. ATP + Acetyl-CoA + HCO3- <=> ADP + Orthophosphate + Malonyl-CoA (R00742, EC 6.4.1.2). Catalysed by acetyl-CoA carboxylase, biotin carboxylase subunit: accC (C2869_04450); acetyl-CoA carboxylase carboxyl transferase subunit alpha: C2869_17690; acetyl-CoA carboxylase carboxyl transferase subunit beta: C2869_13850; acetyl-CoA carboxylase biotin carboxyl carrier protein: C2869_04445.
- Acetate <=> Acetyl-CoA. ATP + Acetate + CoA <=> AMP + Diphosphate + Acetyl-CoA (R00235, EC 6.2.1.1). Catalysed by acetyl-CoA synthetase: acs (C2869_00990).
- Propanoyl-CoA + Acetyl-CoA <=> 2-Methylacetoacetyl-CoA. Propanoyl-CoA + Acetyl-CoA <=> CoA + 2-Methylacetoacetyl-CoA (R00927, EC 2.3.1.16). Catalysed by acetyl-CoA acyltransferase: C2869_08785, fadI.
- cis-beta-D-Glucosyl-2-hydroxycinnamate <=> cis-2-Hydroxycinnamate. cis-beta-D-Glucosyl-2-hydroxycinnamate + H2O <=> cis-2-Hydroxycinnamate + D-Glucose (R04998, EC 3.2.1.21). Catalysed by beta-glucosidase: C2869_16475.
- Malonyl-CoA <=> Dodecanoyl-[acyl-carrier protein]. Malonyl-CoA + Acetyl-CoA <=> Dodecanoyl-[acyl-carrier protein] (R11671). Catalysed by 3-oxoacyl-[acyl-carrier protein] reductase: C2869_04280, fabG (C2869_05700), C2869_14945, C2869_15750; [acyl-carrier-protein] S-malonyltransferase: fabD.
- L-Aspartate <=> Oxaloacetate. L-Aspartate + 2-Oxoglutarate <=> Oxaloacetate + L-Glutamate (R00355, EC 2.6.1.1). Catalysed by aspartate aminotransferase: C2869_12465.
- Pyruvate <=> Phosphoenolpyruvate. ATP + Pyruvate <=> ADP + Phosphoenolpyruvate (R00200, EC 2.7.1.40). Catalysed by pyruvate kinase: pyk (C2869_15920), pyk (C2869_15945).
- Pyruvate <=> Acetyl-CoA. Pyruvate + CoA + NAD+ <=> Acetyl-CoA + CO2 + NADH + H+ (R00209, EC 1.2.1.104). Catalysed by pyruvate dehydrogenase E1 component: aceE (C2869_20935); dihydrolipoyl dehydrogenase: lpdA; pyruvate dehydrogenase E2 component (dihydrolipoyllysine-residue acetyltransferase): aceF (C2869_20930).
- 4-Coumarate <=> 4-Hydroxystyrene. 4-Coumarate <=> 4-Hydroxystyrene + CO2 (R02952, EC 4.1.1.102). Catalysed by flavin prenyltransferase: C2869_01900.
- L-Tyrosine <=> 3-(4-Hydroxyphenyl)pyruvate. L-Tyrosine + 2-Oxoglutarate <=> 3-(4-Hydroxyphenyl)pyruvate + L-Glutamate (R00734, EC 2.6.1.1, 2.6.1.9). Catalysed by aspartate aminotransferase: C2869_12465; histidinol-phosphate aminotransferase: C2869_14385.
- Dimethylallyl diphosphate <=> tRNA containing 6-isopentenyladenosine. Dimethylallyl diphosphate + tRNA adenine <=> Diphosphate + tRNA containing 6-isopentenyladenosine (R01122, EC 2.5.1.75). Catalysed by tRNA dimethylallyltransferase: C2869_19790.
- Dimethylallyl diphosphate <=> 1-Hydroxy-2-methyl-2-butenyl 4-diphosphate. Dimethylallyl diphosphate + 2 Oxidized ferredoxin + H2O <=> 1-Hydroxy-2-methyl-2-butenyl 4-diphosphate + 2 Reduced ferredoxin + 2 H+ (R08210, EC 1.17.7.4). Catalysed by 4-hydroxy-3-methylbut-2-en-1-yl diphosphate reductase: C2869_19985.
- Menaquinone <=> Menaquinol. Menaquinone + H+ + NADH <=> Menaquinol + NAD+ (R02964, EC 1.6.5.2). Catalysed by NAD(P)H dehydrogenase (quinone): C2869_01465.
- Phylloquinol <=> Phylloquinone. Phylloquinone + NADH + H+ <=> Phylloquinol + NAD+ (R03816, EC 1.6.5.2). Catalysed by NAD(P)H dehydrogenase (quinone): C2869_01465.
- L-Valine <=> 3-Methyl-2-oxobutanoic acid. L-Valine + Pyruvate <=> 3-Methyl-2-oxobutanoic acid + L-Alanine (R01215, EC 2.6.1.66). Catalysed by valine--pyruvate aminotransferase: C2869_10890; alanine-synthesizing transaminase: C2869_02805.
- L-Histidine <=> Histamine. L-Histidine <=> Histamine + CO2 (R01167, EC 4.1.1.22). Catalysed by histidine decarboxylase: C2869_09130.
- 2-Oxoglutarate <=> Succinyl-CoA. 2-Oxoglutarate + CoA + NAD+ <=> Succinyl-CoA + CO2 + NADH + H+ (R08549, EC 1.2.1.105). Catalysed by 2-oxoglutarate dehydrogenase E1 component: C2869_02240; dihydrolipoyl dehydrogenase: lpdA; 2-oxoglutarate dehydrogenase E2 component (dihydrolipoamide succinyltransferase): C2869_02235.
- L-Glutamate <=> 2-Oxoglutarate. 2 L-Glutamate + NADP+ <=> L-Glutamine + 2-Oxoglutarate + NADPH + H+ (R00114, EC 1.4.1.13). Catalysed by glutamate synthase (NADPH) large chain: C2869_19460; glutamate synthase (NADPH) small chain: C2869_19465.
- L-Glutamate <=> L-Glutamyl 5-phosphate. ATP + L-Glutamate <=> ADP + L-Glutamyl 5-phosphate (R00239, EC 2.7.2.11). Catalysed by glutamate 5-kinase: proB (C2869_09460).
- L-Glutamate <=> N-Acetyl-L-glutamate. Acetyl-CoA + L-Glutamate <=> CoA + N-Acetyl-L-glutamate (R00259, EC 2.3.1.1). Catalysed by glutamate N-acetyltransferase / amino-acid N-acetyltransferase: argJ (C2869_19750); argininosuccinate lyase / amino-acid N-acetyltransferase: C2869_08610; amino-acid N-acetyltransferase: C2869_08615.
- N-Acetyl-L-glutamate <=> N-Acetyl-L-glutamate 5-phosphate. ATP + N-Acetyl-L-glutamate <=> ADP + N-Acetyl-L-glutamate 5-phosphate (R02649, EC 2.7.2.8). Catalysed by acetylglutamate kinase: argB (C2869_08595).
- L-Glutamate + L-Aspartate 4-semialdehyde <=> 2-Oxoglutarate + L-2,4-Diaminobutanoate (R06977, EC 2.6.1.76). Catalysed by diaminobutyrate-2-oxoglutarate transaminase: ectB (C2869_01080), ectB (C2869_04250).
- Uroporphyrinogen I <=> Coproporphyrinogen I. Uroporphyrinogen I <=> Coproporphyrinogen I + 4 CO2 (R04972, EC 4.1.1.37). Catalysed by uroporphyrinogen decarboxylase: C2869_12045.
- Heme <=> Heme O. Heme + H2O + trans,trans-Farnesyl diphosphate <=> Heme O + Diphosphate (R07411, EC 2.5.1.141). Catalysed by heme o synthase: C2869_09740.
- Heme O <=> Heme A. Heme O + H2O + 2 Acceptor <=> Heme A + 2 Reduced acceptor (R07412, EC 1.17.99.9). Catalysed by heme a synthase: C2869_09735.
- 3-Phospho-D-glycerate <=> 3-Phospho-D-glyceroyl phosphate. ATP + 3-Phospho-D-glycerate <=> ADP + 3-Phospho-D-glyceroyl phosphate (R01512, EC 2.7.2.3). Catalysed by phosphoglycerate kinase: pgk (C2869_03115), pgk (C2869_18740).
- 3-Phospho-D-glycerate <=> 3-Phosphonooxypyruvate. 3-Phospho-D-glycerate + NAD+ <=> 3-Phosphonooxypyruvate + NADH + H+ (R01513, EC 1.1.1.95). Catalysed by D-3-phosphoglycerate dehydrogenase / 2-oxoglutarate reductase: C2869_11280, C2869_14185.
- L-Serine <=> Pyruvate. L-Serine <=> Pyruvate + Ammonia (R00220, EC 4.3.1.19). Catalysed by threonine dehydratase: ilvA (C2869_21550).
- L-Serine <=> O-Phospho-L-serine. O-Phospho-L-serine + H2O <=> L-Serine + Orthophosphate (R00582, EC 3.1.3.3). Catalysed by phosphoserine phosphatase: serB (C2869_07170).
- O-Phospho-L-serine <=> 3-Phosphonooxypyruvate. O-Phospho-L-serine + 2-Oxoglutarate <=> 3-Phosphonooxypyruvate + L-Glutamate (R04173, EC 2.6.1.52). Catalysed by phosphoserine aminotransferase: C2869_05615, C2869_14180.
- L-Cystathionine <=> L-Homocysteine. L-Cystathionine + H2O <=> L-Homocysteine + Ammonia + Pyruvate (R01286, EC 4.4.1.13). Catalysed by cysteine-S-conjugate beta-lyase: C2869_02365.
- L-Homocysteine <=> L-Methionine. 5-Methyltetrahydrofolate + L-Homocysteine <=> Tetrahydrofolate + L-Methionine (R00946, EC 2.1.1.13). Catalysed by 5-methyltetrahydrofolate--homocysteine methyltransferase: C2869_01290.
- 2-(2'-Methylthio)ethylmalic acid <=> 3-(2'-Methylthio)ethylmalic acid (R08620, EC 4.2.1.170). Catalysed by 3-isopropylmalate/(R)-2-methylmalate dehydratase large subunit: leuC.
- 2-Oxo-5-methylthiopentanoic acid <=> Homomethionine. 2-Oxo-5-methylthiopentanoic acid + L-Amino acid <=> Homomethionine + 2-Oxo acid (R08622, EC 2.6.1.-). Catalysed by branched-chain amino acid aminotransferase: C2869_21560.
- L-Homocysteine <=> L-Methionine. 5-Methyltetrahydropteroyltri-L-glutamate + L-Homocysteine <=> Tetrahydropteroyltri-L-glutamate + L-Methionine (R04405, EC 2.1.1.14). Catalysed by 5-methyltetrahydropteroyltriglutamate--homocysteine methyltransferase: C2869_03360.
- 2-Phospho-D-glycerate <=> Phosphoenolpyruvate. 2-Phospho-D-glycerate <=> Phosphoenolpyruvate + H2O (R00658, EC 4.2.1.11). Catalysed by enolase 1/2/3: C2869_14555.
- 2-Phospho-D-glycerate <=> 3-Phospho-D-glycerate (R01518, EC 5.4.2.12). Catalysed by 2,3-bisphosphoglycerate-independent phosphoglycerate mutase: C2869_08730.
- Ammonia <=> L-Glutamine. L-Glutamine + H2O <=> L-Glutamate + Ammonia (R00256, EC 6.3.5.5). Catalysed by carbamoyl-phosphate synthase large subunit: carB; carbamoyl-phosphate synthase small subunit: C2869_11790.
- L-Proline <=> (S)-1-Pyrroline-5-carboxylate. L-Proline + NAD+ <=> (S)-1-Pyrroline-5-carboxylate + NADH + H+ (R01248, EC 1.5.1.2). Catalysed by pyrroline-5-carboxylate reductase: C2869_14020.
- L-Proline <=> (S)-1-Pyrroline-5-carboxylate. L-Proline + NADP+ <=> (S)-1-Pyrroline-5-carboxylate + NADPH + H+ (R01251, EC 1.5.1.2). Catalysed by pyrroline-5-carboxylate reductase: C2869_14020.
- L-Proline <=> (S)-1-Pyrroline-5-carboxylate. L-Proline + Quinone <=> (S)-1-Pyrroline-5-carboxylate + Hydroquinone (R01253, EC 1.5.5.2). Catalysed by RHH-type transcriptional regulator, proline utilization regulon repressor / proline dehydrogenase / delta 1-pyrroline-5-carboxylate dehydrogenase: C2869_04475.
- ATP + Glycerol <=> ADP + sn-Glycerol 3-phosphate (R00847, EC 2.7.1.30). Catalysed by glycerol kinase: glpK (C2869_05530).
- Links Triacylglycerol and 1,2-Diacyl-sn-glycerol. Triacylglycerol + H2O <=> 1,2-Diacyl-sn-glycerol + Fatty acid (R02250, EC 3.1.1.3). Catalysed by triacylglycerol lipase: C2869_20400.
- CDP-diacylglycerol <=> Phosphatidylserine. CDP-diacylglycerol + L-Serine <=> CMP + Phosphatidylserine (R01800, EC 2.7.8.8). Catalysed by CDP-diacylglycerol---serine O-phosphatidyltransferase: pssA (C2869_13035).
- Phosphatidylserine <=> Phosphatidylethanolamine. Phosphatidylserine <=> Phosphatidylethanolamine + CO2 (R02055, EC 4.1.1.65). Catalysed by phosphatidylserine decarboxylase: psd (C2869_20375).
- Phosphatidate <=> CDP-diacylglycerol. CTP + Phosphatidate <=> Diphosphate + CDP-diacylglycerol (R01799, EC 2.7.7.41). Catalysed by phosphatidate cytidylyltransferase: C2869_17745.
- Phosphatidate <=> 1-Acyl-sn-glycerol 3-phosphate. Phosphatidate + CoA <=> 1-Acyl-sn-glycerol 3-phosphate + Acyl-CoA (R02241, EC 2.3.1.51). Catalysed by 1-acyl-sn-glycerol-3-phosphate acyltransferase: C2869_01915, C2869_02725.
- 1,2-Diacyl-sn-glycerol <=> Phosphatidate. ATP + 1,2-Diacyl-sn-glycerol <=> ADP + Phosphatidate (R02240, EC 2.7.1.107). Catalysed by diacylglycerol kinase (ATP): C2869_08960.
- Phosphatidylcholine <=> (9Z,12Z,15Z)-Octadecatrienoic acid. Phosphatidylcholine + H2O <=> 1-Acyl-sn-glycero-3-phosphocholine + (9Z,12Z,15Z)-Octadecatrienoic acid (R07859, EC 3.1.1.4). Catalysed by phospholipase A1/A2: C2869_11730, C2869_16460, C2869_20065.
- Phosphatidylcholine <=> (9Z,12Z,15Z)-Octadecatrienoic acid. Phosphatidylcholine + H2O <=> 2-Acyl-sn-glycero-3-phosphocholine + (9Z,12Z,15Z)-Octadecatrienoic acid (R07860, EC 3.1.1.32). Catalysed by phospholipase A1/A2: C2869_11730, C2869_16460, C2869_20065.
- Phosphatidylethanolamine <=> Phosphatidyl-N-methylethanolamine. S-Adenosyl-L-methionine + Phosphatidylethanolamine <=> S-Adenosyl-L-homocysteine + Phosphatidyl-N-methylethanolamine (R02056, EC 2.1.1.17). Catalysed by phosphatidylethanolamine/phosphatidyl-N-methylethanolamine N-methyltransferase: C2869_02110.

The pathway described above: Biosynthesis of secondary metabolites - Saccharobesus litoralis
KEGG pathway cate01110
